Path2Models BMID000000140649: Cysteine and methionine metabolism
Organism: Desulfohalobium retbaense (strain DSM 5692)
24 reactions and 30 genes.
The model assigns no subsystems; reactions are grouped by the KEGG pathway of their KEGG reaction, so a group may be only a fragment of its pathway. Arrows are two-way because the pipeline did not curate directions.

1. ATP:L-aspartate 4-phosphotransferase, EC 2.7.2.4
   ATP + L-aspartate(1-) ⇌ 4-phosphonato-L-aspartic acid(2-) + ADP  (intracellular)
   Genes: Dret_1705 or MetaCyc_GHRJ_2452_MONOMER or MetaCyc_GHRJ_1733_MONOMER

2. L-Aspartate-4-semialdehyde:NADP+ oxidoreductase (phosphorylating), EC 1.2.1.11
   H(+) + 4-phosphonato-L-aspartic acid(2-) + NADPH ⇌ L-aspartate 4-semialdehyde + NADP(+) + phosphate  (intracellular)
   Genes: Dret_1106 or MetaCyc_GHRJ_1128_MONOMER

3. L-Homoserine:NAD+ oxidoreductase, EC 1.1.1.3
   H(+) + NADH(2-) + L-aspartate 4-semialdehyde ⇌ L-homoserine zwitterion + NAD(+)  (intracellular)
   Genes: Dret_1929

4. L-homoserine:NADP+ oxidoreductase, EC 1.1.1.3
   H(+) + L-aspartate 4-semialdehyde + NADPH ⇌ L-homoserine zwitterion + NADP(+)  (intracellular)
   Genes: Dret_1929 or MetaCyc_GHRJ_1972_MONOMER

5. 5-Methylthio-5-deoxy-D-ribose-1-phosphate ketol-isomerase, EC 5.3.1.23
   S-methyl-5-thio-alpha-D-ribose 1-phosphate(2-) ⇌ S-methyl-5-thio-D-ribulose 1-phosphate(2-)  (intracellular)
   Genes: Dret_0503 or MetaCyc_GHRJ_507_MONOMER

6. S-Adenosyl-L-homocysteine hydrolase, EC 3.3.1.1
   S-adenosyl-L-homocysteine + H2O ⇌ homocysteine zwitterion + adenosine  (intracellular)
   Genes: Dret_2301 or MetaCyc_GHRJ_2357_MONOMER

7. 5-Methyltetrahydrofolate:L-homocysteine S-methyltransferase, EC 2.1.1.13, 2.1.1.14
   L-methionine zwitterion + (6S)-5,6,7,8-tetrahydrofolate ⇌ homocysteine zwitterion + 5-methyltetrahydrofolate(2-)  (intracellular)
   Genes: Dret_0859 or MetaCyc_GHRJ_875_MONOMER

8. S-Adenosyl-L-methionine:L-homocysteine S-methyltransferase, EC 2.1.1.-, 2.1.1.10
   H(+) + S-adenosyl-L-homocysteine + L-methionine zwitterion ⇌ homocysteine zwitterion + S-adenosyl-L-methionine  (intracellular)
   Genes: Dret_0859 or MetaCyc_GHRJ_875_MONOMER or MetaCyc_GHRJ_2311_MONOMER

9. ATP:L-methionine S-adenosyltransferase, EC 2.5.1.6
   H2O + ATP + L-methionine zwitterion ⇌ diphosphate(3-) + S-adenosyl-L-methionine + phosphate  (intracellular)
   Genes: Dret_2300 or MetaCyc_GHRJ_2356_MONOMER

10. S-Adenosyl-L-methionine:DNA (cytosine-5-)-methyltransferase, EC 2.1.1.37
   H(+) + a DNA 5-methylcytosine + S-adenosyl-L-homocysteine ⇌ DNA-Cytosines + S-adenosyl-L-methionine  (intracellular)
   Genes: Dret_2522

11. Trimethylaminoacetate:L-homosysteine S-methyltransferase, EC 2.1.1.5
   homocysteine zwitterion + betaine ⇌ N,N-dimethylglycine zwitterion + L-methionine zwitterion  (intracellular)
   Genes: Dret_0859

12. 5-Methyltetrahydropteroyltri-L-glutamate:L-homocysteine S-methyltransferase, EC 2.1.1.14
   homocysteine zwitterion + 5-methyltetrahydropteroyltri-L-glutamate(4-) ⇌ tetrahydropteroyltri-L-glutamate(4-) + L-methionine zwitterion  (intracellular)
   Genes: Dret_0859

13. L-serine hydro-lyase (adding homocysteine; L-cystathionine-forming), EC 4.2.1.22
   H2O + L-cystathionine dizwitterion ⇌ homocysteine zwitterion + L-serine  (intracellular)
   Genes: MetaCyc_GHRJ_845_MONOMER or MetaCyc_GHRJ_1411_MONOMER

14. acetyl-CoA:L-serine O-acetyltransferase, EC 2.3.1.30
   CoA + O-acetyl-L-serine zwitterion ⇌ acetyl-CoA(4-) + L-serine  (intracellular)
   Genes: Dret_1383 or MetaCyc_GHRJ_1409_MONOMER

15. L-Serine hydro-lyase, EC 4.3.1.17
   2-aminoacrylic acid + H2O ⇌ L-serine  (intracellular)
   Genes: Dret_2251

16. L-cysteate:2-oxoglutarate aminotransferase, EC 2.6.1.1
   2-oxoglutarate + L-cysteate(1-) ⇌ 3-sulfonatopyruvate(2-) + L-glutamate  (intracellular)
   Genes: Dret_0079 or Dret_2027 or MetaCyc_GHRJ_1168_MONOMER or MetaCyc_GHRJ_2070_MONOMER

17. 3-sulfino-L-alanine:2-oxoglutarate aminotransferase, EC 2.6.1.-, 2.6.1.1
   2-oxoglutarate + 3-sulfino-L-alanine ⇌ 3-sulfinyl-pyruvate + L-glutamate  (intracellular)
   Genes: Dret_0079 or Dret_2027

18. L-Cysteine:2-oxoglutarate aminotransferase, EC 2.6.1.1, 2.6.1.3
   2-oxoglutarate + L-cysteine zwitterion ⇌ 3-mercaptopyruvate + L-glutamate  (intracellular)
   Genes: Dret_0079 or Dret_2027

19. 3-Mercaptopyruvate:cyanide sulfurtransferase, EC 2.8.1.2
   pyruvate + trioxidosulfanidosulfate(1-) ⇌ 3-mercaptopyruvate + HSO(3)(-)  (intracellular)
   Genes: Dret_1836

20. L-cysteine:2-oxoglutarate aminotransferase, EC 2.6.1.1
   2-oxoglutarate + L-cysteine zwitterion ⇌ 3-mercaptopyruvate + glutamate(1-)  (intracellular)
   Genes: Dret_0079 or Dret_2027

21. 3-sulfolactate bisulfite-lyase, EC 4.4.1.24
   pyruvate + HSO(3)(-) ⇌ 3-sulfonatolactate(2-)  (intracellular)
   Genes: Dret_2324 or Dret_2325

22. L-cystathionine cysteine-lyase (deaminating; 2-oxobutanoate-forming), EC 4.4.1.1
   H2O + L-cystathionine dizwitterion ⇌ NH4(+) + 2-oxobutanoate + L-cysteine zwitterion  (intracellular)
   Genes: MetaCyc_GHRJ_1411_MONOMER

23. O3-acetyl-L-serine:hydrogen-sulfide 2-amino-2-carboxyethyltransferase, EC 2.5.1.47, 2.5.1.49, 2.5.1.65, 4.2.99.8
   acetate + L-cysteine zwitterion ⇌ O-acetyl-L-serine zwitterion + hydrogen sulfide  (intracellular)
   Genes: Dret_1385 or MetaCyc_GHRJ_845_MONOMER or MetaCyc_GHRJ_1411_MONOMER

24. O3-Acetyl-L-serine acetate-lyase (adding hydrogen sulfide), EC 2.5.1.47, 2.5.1.48
   H(+) + S-sulfo-L-cysteine + acetate ⇌ trioxidosulfanidosulfate(1-) + O-acetyl-L-serine zwitterion  (intracellular)
   Genes: MetaCyc_GHRJ_845_MONOMER or MetaCyc_GHRJ_1411_MONOMER